Galactose metabolism in an organism or community that the file does not name
Subsystem of SRR9275404.asm1 (Gibbons-Lab/2021_microbiome_course_data), a genome-scale metabolic model of an organism or community that the file does not name. It holds 6 reactions and 5 genes.
The model file names no subsystems; reactions are grouped by the subsystem or pathway that their identifiers have in BiGG, VMH, KEGG or MetaCyc, so a group may be only a fragment of its pathway.

1. Galactose-6-phosphate isomerase
   D-Galactose 6-phosphate <-> D-Tagatose 6-phosphate  (cytosol)
   Genes: k141_78_37

2. CT6PT
   CTP + D-Tagatose 6-phosphate -> CDP + H+ + D-Tagatose 1,6-biphosphate  (cytosol)
   Genes: k141_72_252

3. UT6PT
   D-Tagatose 6-phosphate + UTP -> H+ + D-Tagatose 1,6-biphosphate + UDP  (cytosol)
   Genes: k141_72_252

4. Aldose 1-epimerase (galactose), EC 5.1.3.3
   Beta D-Galactose -> D-Galactose  (cytosol)
   Genes: k141_73_30 or k141_78_27

5. Galactose 1 phosphate uridylyltransferase, EC 2.7.7.10, 2.7.7.64
   Alpha-D-Galactose 1-phosphate + H+ + UTP <-> Diphosphate + UDPgalactose  (cytosol)

6. Raffinose galactohydrolase, EC 3.2.1.22
   H2O + Raffinose -> D-Galactose + Sucrose  (cytosol)
   Genes: k141_79_23

Genes: k141_72_252, k141_78_37, k141_73_30, k141_78_27, k141_79_23